One subsystem of HS_578T (SysBioChalmers/EnzymeConstrained_humanModels), a genome-scale metabolic model of Homo sapiens: 381 reactions and 56 genes (part 2 of 2).

reaction | equation | compartment | EC | gene rule | PMID
Lecithin-Cholesterol Acyltransferase | cholesterol + PC-LD pool => cholesterol-ester pool + 2-lysolecithin pool | extracellular | 2.3.1.43 | LCAT | 11435418, 11966470
Transport into the Mitochondria (Carnitine) | (6Z,9Z)-octadecadienoylcarnitine [cytosol] <=> (6Z,9Z)-octadecadienoylcarnitine [mitochondria] | several | 4.4.1.5 | SLC25A20 | -
Transport into the Mitochondria (Carnitine) | linoleic-carnitine [cytosol] <=> linoleic-carnitine [mitochondria] | several | - | SLC25A20 | -
Carnitine O-Palmitoyltransferase | L-carnitine + linolenoyl-CoA <=> CoA + Alpha-Linolenyl Carnitine | cytosol | 2.3.1.21 | CPT1A or CPT1C or CPT1B | -
Transport into the Mitochondria (Carnitine) | Alpha-Linolenyl Carnitine [cytosol] <=> Alpha-Linolenyl Carnitine [mitochondria] | several | - | SLC25A20 | -
Transport into the Mitochondria (Carnitine) | gamma-linolenoylcarnitine [cytosol] <=> gamma-linolenoylcarnitine [mitochondria] | several | - | SLC25A20 | -
Transport into the Mitochondria from Cytosol (Carnitine) | O-propanoylcarnitine [cytosol] <=> O-propanoylcarnitine [mitochondria] | several | - | SLC25A20 | 7654220
Peroxisomal Lumped Long Chain Fatty Acid Oxidation | 3 CoA + 3 H2O + 3 NAD+ + 2 O2 + Pristanoyl Coenzyme A => acetyl-CoA + 3 H+ + 2 H2O2 + 3 NADH + 2 propanoyl-CoA + 4,8 Dimethylnonanoyl Coenzyme A | peroxisome | 3.1.4.17 | ACAA1 and ACOX3 and EHHADH and HSD17B4 | 11591435, 12814641, 15599942, 1679347, 7487879, 8188243
Carnitine Dimethyl Nonanoyl Transferase, Revsible, Peroxisomal | L-carnitine + 4,8 Dimethylnonanoyl Coenzyme A <=> CoA + 4,8-dimethylnonanoylcarnitine | peroxisome | 2.3.1.7 | CROT or CRAT | 15464416, 7829107
Pentadecanoate Transport into the Mitochondria | pentadecanoylcarnitine [cytosol] <=> pentadecanoylcarnitine [mitochondria] | several | 4.2.1.17 | SLC25A20 | 14598172
Peroxisomal Acyl Coenzyme A Thioesterase | H2O + Pristanoyl Coenzyme A => CoA + H+ + pristanic acid | peroxisome | - | ACOT2 | 10944470
Long-Chain-Fatty-Acid- Coenzyme A Ligase | ATP + CoA + pristanic acid <=> (2S)-pristanoyl-CoA + AMP + PPi | peroxisome | 6.2.1.3 | ACSL4 or ACSL3 or ACSL1 | 11060359, 11356164
Peroxisomal Acyl Coenzyme A Thioesterase | H2O + phytanoyl-CoA => CoA + H+ + Phytanate | peroxisome | - | ACOT2 | 10944470
Carnitine Fatty-Acyl Transferase | L-carnitine + R Total 2 Coenzyme A <=> CoA + R Total 2 Carnitine | cytosol | 2.3.1.21 | CPT1A or CPT1C or CPT1B | 1988962
R Group Transport into the Mitochondria | R Total 2 Carnitine [cytosol] <=> R Total 2 Carnitine [mitochondria] | several | 1.7.14.1 | SLC25A20 | 14598172
Carnitine Fatty-Acyl Transferase | L-carnitine + R Total 3 Coenzyme A <=> CoA + R Total 3 Carnitine | cytosol | 2.3.1.21 | CPT1A or CPT1C or CPT1B | 1988962
R Group Transport into the Mitochondria | R Total 3 Carnitine [cytosol] <=> R Total 3 Carnitine [mitochondria] | several | 5.3.1.6 | SLC25A20 | 14598172
Carnitine Fatty-Acyl Transferase | L-carnitine + R Total Coenzyme A <=> CoA + R Total Carnitine | cytosol | 2.3.1.21 | CPT1A or CPT1C or CPT1B | 1988962
R Group Transport into the Mitochondria | R Total Carnitine [cytosol] <=> R Total Carnitine [mitochondria] | several | - | SLC25A20 | 14598172
Transport into the Mitochondria (Carnitine) | (6Z,9Z,12Z,15Z)-octadecatetraenoylcarnitine [cytosol] <=> (6Z,9Z,12Z,15Z)-octadecatetraenoylcarnitine [mitochondria] | several | 2.4.99.7 | SLC25A20 | -
Transport into the Mitochondria (Carnitine) | (9Z,12Z,15Z,18Z,21Z)-tetracosapentaenoylcarnitine [cytosol] <=> (9Z,12Z,15Z,18Z,21Z)-tetracosapentaenoylcarnitine [mitochondria] | several | - | SLC25A20 | -
Transport into the Mitochondria (Carnitine) | (6Z,9Z,12Z,15Z,18Z)-tetracosapentaenoylcarnitine [cytosol] <=> (6Z,9Z,12Z,15Z,18Z)-tetracosapentaenoylcarnitine [mitochondria] | several | 3.6.1.15 | SLC25A20 | -
Transport into the Mitochondria (Carnitine) | (9Z,12Z,15Z,18Z)-tetracosatetraenoylcarnitine [cytosol] <=> (9Z,12Z,15Z,18Z)-tetracosatetraenoylcarnitine [mitochondria] | several | - | SLC25A20 | -
Transport into the Mitochondria (Carnitine) | (5Z,8Z,11Z,14Z,17Z)-eicosapentaenoylcarnitine [cytosol] <=> (5Z,8Z,11Z,14Z,17Z)-eicosapentaenoylcarnitine [mitochondria] | several | 1.11.1.7 | SLC25A20 | -
Palmitoyl Coenzyme A:L-Carnitine O-Palmitoyltransferase | L-carnitine + linoleoyl-CoA => CoA + linoleic-carnitine | peroxisome | 2.3.1.21 | CPT1A and CPT2 | 1735445, 1988962, 2355017, 6361812, 7892212
Long-Chain-Fatty-Acid---Coa Ligase | ATP + CoA + palmitolate => AMP + PPi + (2E)-hexadecenoyl-CoA | endoplasmic reticulum | 6.2.1.3 | ACSL4 or ACSL3 or ACSL1 | 8584017
Long-Chain-Fatty-Acid---Coa Ligase | ATP + CoA + palmitolate => AMP + PPi + (2E)-hexadecenoyl-CoA | cytosol | 6.2.1.3 | ACSL4 or ACSL3 or ACSL1 | 8584017
Carnitine O-Palmitoyltransferase | L-carnitine + (2E)-hexadecenoyl-CoA <=> CoA + hexadecenoylcarnitine(9) | cytosol | 2.3.1.21 | CPT1A or CPT1C or CPT1B | -
C161 Transport into the Mitochondria | hexadecenoylcarnitine(9) [cytosol] <=> hexadecenoylcarnitine(9) [mitochondria] | several | 2.3.1.21 | SLC25A20 | -
Long-Chain-Fatty-Acid---Coa Ligase | ATP + CoA + 8 H+ + stearidonic acid => AMP + PPi + stearoyl-CoA | endoplasmic reticulum | 6.2.1.3 | ACSL4 or ACSL3 or ACSL1 | 8584017
Long-Chain-Fatty-Acid---Coa Ligase | ATP + CoA + linolenate => AMP + gamma-linolenoyl-CoA + PPi | endoplasmic reticulum | 6.2.1.3 | ACSL4 or ACSL3 or ACSL1 | 8584017
Long-Chain-Acyl Coenzyme A Dehydrogenase | 3-oxooleoyl-CoA + CoA => acetyl-CoA + palmitoleoyl-CoA | mitochondria | 2.3.1.86 | (HADHB and ACAA2) or (ACAA1 and HADHB) | -
RE1516X | FAD + linoleoyl-CoA <=> FADH2 + trans,cis,cis-2,9,12-octadecatrienoyl-CoA | peroxisome | 1.3.99.13 | ACOX3 or ACOX1 | 10407780, 11356167, 8973539
RE1517X | cis,cis-palmito-7,10-dienoyl-CoA + FAD <=> FADH2 + trans,cis,cis-2,7,10-hexadecatrienoyl-CoA | peroxisome | 1.3.99.13 | ACOX3 or ACOX1 | 10407780, 11356167, 8973539
RE1518X | cis,cis-myristo-5,8-dienoyl-CoA + FAD <=> FADH2 + trans-2-cis,cis-5,8-tetradecatrienoyl-CoA | peroxisome | 1.3.99.13 | ACOX3 or ACOX1 | 10407780, 11356167, 8973539
Dodecenoyl Coenzyme A Isomerase | cis,cis-3,6-dodecadienoyl-CoA <=> trans,cis-lauro-2,6-dienoyl-CoA | peroxisome | 5.3.3.8 | EHHADH or ECI2 | 10407780
Long-Chain-Fatty-Acid- Coenzyme A Ligase | ATP + CoA + palmitolate => AMP + palmitoleoyl-CoA + PPi | mitochondria | 6.2.1.3 | ACSL4 or ACSL3 or ACSL1 | 10479480, 9784915
RE2913X | FAD + palmitoleoyl-CoA <=> FADH2 + trans,cis-hexadeca-2,9-dienoyl-CoA | peroxisome | 1.3.99.3 | ACOX3 or ACOX1 | 1047780, 11135616, 8973539
RE2914X | (7Z)-tetradecenoyl-CoA + FAD <=> FADH2 + trans,cis-myristo-2,7-dienoyl-CoA | peroxisome | 1.3.99.3 | ACOX3 or ACOX1 | 1047780, 11135616, 8973539
Acyl Coenzyme A Oxidase | cis,cis-myristo-5,8-dienoyl-CoA + O2 => H2O2 + trans-2-cis,cis-5,8-tetradecatrienoyl-CoA | mitochondria | 1.3.3.6 | ACOX1 | 10407780, 7775433
Dodecenoyl Coenzyme A Isomerase | trans-2-cis,cis-5,8-tetradecatrienoyl-CoA <=> (3E,5Z,8Z)-Tetradecatrienoyl Coenzyme A | mitochondria | 5.3.3.8 | EHHADH or ECI1 or ECI2 | 10407780, 7775433
RE3000M | (3E,5Z,8Z)-Tetradecatrienoyl Coenzyme A <=> Trans-2-Cis,Cis-4,8-Tetradecatrienoyl Coenzyme A | mitochondria | 2.3.1.16 | ECH1 | 10407780, 7775433
2,4-Dienoyl Coenzyme A Reductase (NADPH) | H+ + NADPH + Trans-2-Cis,Cis-4,8-Tetradecatrienoyl Coenzyme A <=> NADP+ + Trans-3-Cis-8-Tetradecadienoyl Coenzyme A | mitochondria | 1.3.1.34 | DECR1 | 10407780, 7775433
Dodecenoyl Coenzyme A Isomerase | Trans-2-Cis-8-Tetradecadienoyl Coenzyme A <=> Trans-3-Cis-8-Tetradecadienoyl Coenzyme A | mitochondria | 5.3.3.8 | EHHADH or ECI1 or ECI2 | 10407780, 7775433
Enoyl Coenzyme A Hydratase | H2O + Trans-2-Cis-8-Tetradecadienoyl Coenzyme A <=> (3S)-3-Hydroxy-Cis-8-Tetradecenoyl Coenzyme A | mitochondria | 4.2.1.17 | HADHA or EHHADH or ECHS1 or HADHB | 10407780, 7775433
3-Hydroxyacyl Coenzyme A Dehydrogenase | NAD+ + (3S)-3-Hydroxy-Cis-8-Tetradecenoyl Coenzyme A <=> H+ + NADH + 3-Oxo-Cis-8-Tetradecenoyl Coenzyme A | mitochondria | 1.1.1.35 | HSD17B10 or EHHADH or HSD17B4 or HADH | 10407780, 7775433
Phytanate- Coenzyme A Ligase | ATP + CoA + phytanic acid <=> AMP + PPi + 3(S)-Phytanoyl Coenzyme A | peroxisome | 6.2.1.24 | SLC27A2 | 11356164
Phytanoyl Coenzyme A Dioxygenase | AKG + O2 + 3(S)-Phytanoyl Coenzyme A => CO2 + succinate + 3(S)-2-Hydroxyphytanoyl Coenzyme A | peroxisome | 1.14.11.18 | PHYH | 8954107
RE3072X | 3(S)-2-Hydroxyphytanoyl Coenzyme A <=> 2(S)-pristanal + formyl-CoA | peroxisome | 1.2.1.3 | HACL1 | 10468558
RE3110R | (6Z,9Z,12Z,15Z)-octadecatetraenoyl-CoA + H+ + malonyl-CoA => CO2 + CoA + 3-keto-eicosa-8,11,14,17-all-cis-tetraenoyl-CoA | endoplasmic reticulum | 3.3.2.9 | ELOVL5 or ELOVL1 or ELOVL6 | 10970790
RE3112R | H+ + NADPH + 3-keto-eicosa-8,11,14,17-all-cis-tetraenoyl-CoA <=> NADP+ + 3(S)-hydroxy-all-cis-8,11,14,17-eicosatetraenoyl-CoA | endoplasmic reticulum | 3.1.3.59 | ELOVL1 | 10970790
RE3113R | 3(S)-hydroxy-all-cis-8,11,14,17-eicosatetraenoyl-CoA <=> H2O + eicosa-(2E,8Z,11Z,14Z,17Z)-pentaenoyl-CoA | endoplasmic reticulum | - | ELOVL1 | 10970790
RE3106R | H+ + NADPH + eicosa-(2E,8Z,11Z,14Z,17Z)-pentaenoyl-CoA <=> (8Z,11Z,14Z,17Z)-eicosatetraenoyl-CoA + NADP+ | endoplasmic reticulum | - | ELOVL1 | 10970790
RE3170R | (8Z,11Z,14Z,17Z)-eicosatetraenoyl-CoA + H+ + malonyl-CoA => CO2 + CoA + 3-oxo-docosa-10,13,16,19-all-cis-tetraenoyl-CoA | endoplasmic reticulum | - | ELOVL5 or ELOVL1 or ELOVL6 | 10970790
RE3171R | H+ + NADPH + 3-oxo-docosa-10,13,16,19-all-cis-tetraenoyl-CoA <=> NADP+ + 3(S)-hydroxy-docosa-10,13,16,19-all-cis-tetraenoyl-CoA | endoplasmic reticulum | 6.2.1.3 | ELOVL1 | 10970790
RE3172R | 3(S)-hydroxy-docosa-10,13,16,19-all-cis-tetraenoyl-CoA <=> H2O + trans,cis,cis,cis,cis-2,10,13,16,19-docosapentaenoyl-CoA | endoplasmic reticulum | - | ELOVL1 | 10970790
RE3169R | H+ + NADPH + trans,cis,cis,cis,cis-2,10,13,16,19-docosapentaenoyl-CoA <=> 10,13,16,19-docosatetraenoyl-CoA + NADP+ | endoplasmic reticulum | 1.1.1.35 | ELOVL1 | 10970790
RE3174R | 10,13,16,19-docosatetraenoyl-CoA + H+ + malonyl-CoA => CO2 + CoA + 3-oxo-tetracosa-12,15,18,21-all-cis-tetraenoyl-CoA | endoplasmic reticulum | - | ELOVL5 or ELOVL1 or ELOVL6 | 10970790
RE3175R | H+ + NADPH + 3-oxo-tetracosa-12,15,18,21-all-cis-tetraenoyl-CoA <=> NADP+ + 3(S)-hydroxy-tetracosa-12,15,18,21-all-cis-tetraenoyl-CoA | endoplasmic reticulum | - | ELOVL1 | 10970790
RE3176 | 3(S)-hydroxy-tetracosa-12,15,18,21-all-cis-tetraenoyl-CoA <=> H2O + trans,cis,cis,cis,cis-2,12,15,18,21-tetracosapentaenoyl-CoA | endoplasmic reticulum | - | ELOVL1 | 10970790
RE3173 | H+ + NADPH + trans,cis,cis,cis,cis-2,12,15,18,21-tetracosapentaenoyl-CoA <=> 12,15,18,21-tetracosatetraenoyl-CoA + NADP+ | endoplasmic reticulum | - | ELOVL1 | 10970790
RE3120R | (5Z,8Z,11Z,14Z,17Z)-eicosapentaenoyl-CoA + H+ + malonyl-CoA => CO2 + CoA + 3-oxo-docosa-7,10,13,16,19-all-cis-pentaenoyl-CoA | endoplasmic reticulum | 1.2.1.48 | ELOVL5 or ELOVL1 or ELOVL6 | 10970790
RE3121R | H+ + NADPH + 3-oxo-docosa-7,10,13,16,19-all-cis-pentaenoyl-CoA <=> NADP+ + 3(S)-hydroxy-docosa-7,10,13,16,19-all-cis-pentaenoyl-CoA | endoplasmic reticulum | 6.2.1.24 | ELOVL1 | 10970790
RE3122R | 3(S)-hydroxy-docosa-7,10,13,16,19-all-cis-pentaenoyl-CoA <=> H2O + 2-trans-7,10,13,16,19-all-cis-docosahexaenoyl-CoA | endoplasmic reticulum | 1.2.1.48 | ELOVL1 | 10970790
RE3119R | H+ + NADPH + 2-trans-7,10,13,16,19-all-cis-docosahexaenoyl-CoA <=> (7Z,10Z,13Z,16Z,19Z)-docosapentaenoyl-CoA + NADP+ | endoplasmic reticulum | 1.14.11.18 | ELOVL1 | 10970790
RE3147R | (4Z,7Z,10Z,13Z,16Z,19Z)-docosahexaenoyl-CoA + 3 H+ + NADPH <=> (7Z,10Z,13Z,16Z)-docosatetraenoyl-CoA + NADP+ | endoplasmic reticulum | - | ELOVL1 | 10970790
RE3148C | (7Z,10Z,13Z,16Z)-docosatetraenoyl-CoA + malonyl-CoA => 3-oxo-tetracosa-9,12,15,18,21-all-cis-pentaenoyl-CoA + CO2 + CoA + H+ | cytosol | - | ELOVL5 or ELOVL4 or ELOVL6 | 10970790
RE3161R | H+ + linoleoyl-CoA + malonyl-CoA => CO2 + CoA + 3-oxoeicosa-cis,cis-11,14-dienoyl-CoA | endoplasmic reticulum | - | ELOVL5 or ELOVL1 or ELOVL6 | 10970790
RE3162R | H+ + NADPH + 3-oxoeicosa-cis,cis-11,14-dienoyl-CoA <=> NADP+ + (3S)-hydroxy-eicosa-cis,cis-11,14-dienoyl-CoA | endoplasmic reticulum | - | ELOVL1 | 10970790
RE3163R | (3S)-hydroxy-eicosa-cis,cis-11,14-dienoyl-CoA <=> H2O + trans,cis,cis-2,11,14-eicosatrienoyl-CoA | endoplasmic reticulum | - | ELOVL1 | 10970790
RE3164R | H+ + NADPH + trans,cis,cis-2,11,14-eicosatrienoyl-CoA <=> (11Z,14Z)-eicosadienoyl-CoA + NADP+ | endoplasmic reticulum | - | ELOVL1 | 10970790
RE3165R | dihomo-gamma-linolenoyl-CoA + H+ + malonyl-CoA => CO2 + CoA + 3-oxo-docosa-cis,cis,cis-10,13,16-trienoyl-CoA | endoplasmic reticulum | - | ELOVL5 or ELOVL1 or ELOVL6 | 10970790
RE3166R | H+ + NADPH + 3-oxo-docosa-cis,cis,cis-10,13,16-trienoyl-CoA <=> NADP+ + 3(S)-hydroxy-10,13,16-all-cis-docosatrienoyl-CoA | endoplasmic reticulum | 6.2.1.3 | ELOVL1 | 10970790
RE3167R | 3(S)-hydroxy-10,13,16-all-cis-docosatrienoyl-CoA <=> H2O + trans,cis,cis,cis-2,10,13,16-docosatetraenoyl-CoA | endoplasmic reticulum | 1.3.1.70 | ELOVL1 | 10970790
RE3168R | H+ + NADPH + trans,cis,cis,cis-2,10,13,16-docosatetraenoyl-CoA <=> 10,13,16-docosatrienoyl-CoA + NADP+ | endoplasmic reticulum | 2.3.1.16 | ELOVL1 | 10970790
Transport of 2-Methylcrotonoyl Coenzyme A into Cytosol | tiglyl-CoA [mitochondria] <=> tiglyl-CoA [cytosol] | several | - | DBI | 20511713, 11859412, 16908521, 8001684
Production of Tiglylcarnitine | L-carnitine + tiglyl-CoA <=> CoA + Tiglyl Carnitine | cytosol | - | CPT1A or CPT1C or CPT1B | 8930414, 14518824
Transport of (R)-3-Hydroxybutanoyl Coenzyme A into Cytosol | (R)-3-hydroxybutanoyl-CoA [mitochondria] <=> (R)-3-hydroxybutanoyl-CoA [cytosol] | several | - | DBI | 20511713, 11859412, 16908521, 8001684
Production of 3-Hydroxybytyryl Carnitinec | L-carnitine + (R)-3-hydroxybutanoyl-CoA <=> CoA + 3-Hydroxy Butyryl Carnitine | cytosol | - | CPT1A or CPT1C or CPT1B | 17442642
Production of Decanoylcarnitine | decanoyl-CoA + L-carnitine <=> CoA + Decanoyl Carnitine | cytosol | - | CPT1A or CPT1C or CPT1B | 18767270, 18075239
Production of Sebacoylcarnitine | L-carnitine + Sebacoyl Coenzyme A <=> CoA + Sebacoyl Carnitine | cytosol | - | CPT1A or CPT1C or CPT1B | 20173117
Transport of Sebacoyl Carnitine into Cytosol | Sebacoyl Carnitine [peroxisome] <=> Sebacoyl Carnitine [cytosol] | several | - | SLC25A20 | -
Production of Dodecanoylcarnitine | lauroyl-CoA + L-carnitine <=> CoA + Lauroyl Carnitine | cytosol | - | CPT1A or CPT1C or CPT1B | 12828998, 9498103, 3955080
Production of Myristoylcarnitine | L-carnitine + myristoyl-CoA <=> CoA + tetradecenoylcarnitine(5) | cytosol | - | CPT1A or CPT1C or CPT1B | 19137688, 15653102, 12403251
Transport into the Mitochondria (Carnitine) | tetradecenoylcarnitine(5) [cytosol] <=> tetradecenoylcarnitine(5) [mitochondria] | several | 2.7.1.28 | SLC25A20 | -
Production of Tetradecadienoylcarnitine | L-carnitine + Tetradecadienoyl Coenzyme A <=> CoA + Tetradecadienoyl Carnitine | cytosol | - | CPT1A or CPT1C or CPT1B | 11433098
Production of Hexanoylcarnitine | hexanoyl-CoA + L-carnitine <=> CoA + Hexanoyl Carnitine | cytosol | - | CPT1A or CPT1C or CPT1B | 8214594, 8496747, 8491807
Production of Adipoylcarnitine | L-carnitine + Adipoyl Coenzyme A <=> CoA + Adipoyl Carnitine | cytosol | - | CPT1A or CPT1C or CPT1B | -
Transport of Adipoyl Carnitine into Cytosol | Adipoyl Carnitine [peroxisome] <=> Adipoyl Carnitine [cytosol] | several | - | SLC25A20 | -
Production of Suberylcarnitine | L-carnitine + Suberyl Coenzyme A <=> CoA + Suberyl Carnitine | cytosol | - | CPT1A or CPT1C or CPT1B | -
Transport of Suberyl Carnitine into Cytosol | Suberyl Carnitine [peroxisome] <=> Suberyl Carnitine [cytosol] | several | - | SLC25A20 | -
Absorption Or Uptake of 13-Docosenoic Acid into Cells | ATP [cytosol] + cis-erucic acid [extracellular] + CoA [cytosol] => AMP [cytosol] + PPi [cytosol] + 13-Docosenoyl Coenzyme A [cytosol] | several | - | SLC27A5 or SLC27A1 or SLC27A3 or SLC27A4 | 16868315, 17901542, 17495600
Fatty Acid Beta Oxidation (C10:1->C8:0), Peroxisomal | (2E)-decenoyl-CoA + CoA + H2O + NAD+ => acetyl-CoA + H+ + NADH + octanoyl-CoA | peroxisome | - | ACAA1 and EHHADH and HSD17B4 | 20558530
Fatty Acid Beta Xoidation (C12:1->C10), Peroxisomal | (2E)-dodecenoyl-CoA + CoA + H2O + NAD+ => acetyl-CoA + decanoyl-CoA + H+ + NADH | peroxisome | - | ACAA1 and EHHADH and HSD17B4 | 10709653, 11296696, 11330072, 16766224
Formation of Dodecanedioyl Carnitine | L-carnitine + Dodecanedioyl Coenzyme A <=> CoA + Dodecanedioyl Carnitine | cytosol | - | CPT1A or CPT1C or CPT1B | -
Transport of Dodecanedioyl Carnitine into Cytosol | Dodecanedioyl Carnitine [peroxisome] <=> Dodecanedioyl Carnitine [cytosol] | several | - | SLC25A20 | -
Fatty Acid Beta Oxidation (C15Br->C13Br), Peroxisomal | CoA + H2O + NAD+ + O2 + Pristanoyl Coenzyme A => 4,8,12-trimethyltridecanoyl-CoA + H+ + H2O2 + NADH + propanoyl-CoA | peroxisome | - | ACAA1 and ACOX3 and EHHADH and HSD17B4 | 11591435
Fatty Acid Beta Oxidation (C13Br->C11Br), Peroxisomal | 4,8,12-trimethyltridecanoyl-CoA + CoA + H2O + NAD+ + O2 => acetyl-CoA + H+ + H2O2 + NADH + 2,6,10-Trimethyl Undecanoyl Coenzyme A | peroxisome | - | ACAA1 and ACOX3 and EHHADH and HSD17B4 | 11591435
Fatty Acid Beta Oxidation (C11Br->C9Br), Peroxisomal | CoA + H+ + H2O + NAD+ + O2 + 2,6,10-Trimethyl Undecanoyl Coenzyme A => H2O2 + NADH + propanoyl-CoA + 4,8 Dimethylnonanoyl Coenzyme A | peroxisome | - | ACAA1 and ACOX3 and EHHADH and HSD17B4 | 11591435
Fatty Acid Alpha Oxidation (2-Hydroxyphytanoyl Coenzyme A) (NADP), Peroxisomal | 2-hydroxyphytanoyl-CoA + H2O + NADP+ => formyl-CoA + 2 H+ + NADPH + pristanic acid | peroxisome | - | ALDH3A2 and HACL1 | 11356164, 8144536
Fatty Acid Alpha Oxidation (2-Hydroxyphytanoyl Coenzyme A) (NAD), Peroxisomal | 2-hydroxyphytanoyl-CoA + H2O + NAD+ => formyl-CoA + 2 H+ + NADH + pristanic acid | peroxisome | - | ALDH3A2 and HACL1 | 11591435
Fatty Acid Beta Oxidation (C17->C15), Mitochondrial | CoA + FAD + H2O + heptadecanoyl-CoA + NAD+ => acetyl-CoA + FADH2 + H+ + NADH + pentadecanoyl-CoA | mitochondria | - | ACADVL and HADHA and HADHB | -
Beta Oxidation of Long Chain Fatty Acid (Odd Chain) | 6 CoA + 6 FAD + 6 H2O + 6 NAD+ + pentadecanoyl-CoA => 6 acetyl-CoA + 6 FADH2 + 6 H+ + 6 NADH + propanoyl-CoA | mitochondria | 1.3.99.3 | ACADM or ACADS | 2565344
Fatty Acid Beta Oxidation (C15->C13), Mitochondrial | CoA + FAD + H2O + NAD+ + pentadecanoyl-CoA => acetyl-CoA + FADH2 + H+ + NADH + Tridecanoyl Coenzyme A | mitochondria | - | ACADVL and HADHA and HADHB | -
Fatty Acid Beta Oxidation (C13->C11), Mitochondrial | CoA + FAD + H2O + NAD+ + Tridecanoyl Coenzyme A => acetyl-CoA + FADH2 + H+ + NADH + Undecanoyl Coenzyme A | mitochondria | - | ACADVL and HADHA and HADHB | -
Fatty Acid Beta Oxidation (C11->C9), Mitochondrial | CoA + FAD + H2O + NAD+ + Undecanoyl Coenzyme A => acetyl-CoA + FADH2 + H+ + NADH + Nonanoyl Coenzyme A | mitochondria | - | ACADM and ECHS1 and HADH and ACAA2 | -
Fatty Acid Beta Oxidation (C9->C7), Mitochondrial | CoA + FAD + H2O + NAD+ + Nonanoyl Coenzyme A => acetyl-CoA + FADH2 + H+ + NADH + Heptanoyl Coenzyme A | mitochondria | - | ACADM and ECHS1 and HADH and ACAA2 | -
Fatty Acid Beta Oxidation (C7->C5), Mitochondrial | CoA + FAD + H2O + NAD+ + Heptanoyl Coenzyme A => acetyl-CoA + FADH2 + H+ + NADH + Pentanoyl Coenzyme A | mitochondria | - | ACADM and ECHS1 and HADH and ACAA2 | -
Fatty Acid Beta Oxidation (C5->C3), Mitochondrial | CoA + FAD + H2O + NAD+ + Pentanoyl Coenzyme A => acetyl-CoA + FADH2 + H+ + NADH + propanoyl-CoA | mitochondria | - | ACADS and ECHS1 and HADH and ACAA2 | -
Fatty Acid Beta Oxidation (C18:2->C16:2), Mitochondrial | CoA + FAD + H2O + linoleoyl-CoA + NAD+ => acetyl-CoA + FADH2 + H+ + NADH + 7,10-Hexadecadienoyl Coenzyme A | mitochondria | - | ACADVL and HADHA and HADHB | -
Fatty Acid Beta Oxidation (C16:2->C14:2), Mitochondrial | CoA + FAD + H2O + NAD+ + 7,10-Hexadecadienoyl Coenzyme A => acetyl-CoA + FADH2 + H+ + NADH + 5,8-Tetradecadienoyl Coenzyme A | mitochondria | - | ACADVL and HADHA and HADHB | 20195903, 20490924
Fatty Acid Beta Oxidation (C18:2->C18:2Oh), Mitochondrial | FAD + H2O + linoleoyl-CoA => FADH2 + 3-Hydroxyoctadecadienoyl Coenzyme A | mitochondria | - | ACADVL and HADHA | 9510849
Transport of 3-Hydroxyoctadecadienoyl Coenzyme A from Mitochondria into Cytosol | 3-Hydroxyoctadecadienoyl Coenzyme A [mitochondria] <=> 3-Hydroxyoctadecadienoyl Coenzyme A [cytosol] | several | - | DBI | 20511713, 11859412, 16908521, 8001684
Production of 3-Hydroxyoctadecadienoylcarnitine | L-carnitine + 3-Hydroxyoctadecadienoyl Coenzyme A <=> CoA + 3-Hydroxyoctadecadienoylcarnitine | cytosol | - | CPT1A or CPT1C or CPT1B | -
Fatty Acid Beta Oxidation (C22:5->C22:6), Mitochondrial | (4Z,7Z,10Z,13Z,16Z)-docosapentaenoyl-CoA + FAD => FADH2 + 2,4,7,10,13,16-Docosahexenoyl Coenzyme A | mitochondria | - | ACADVL | -
Fatty Acid Beta Oxidation (C22:6->C22:5), Mitochondrial | H+ + NADPH + 2,4,7,10,13,16-Docosahexenoyl Coenzyme A => NADP+ + 3,7,10,13,16-Docosapentenoyl Coenzyme A | mitochondria | - | DECR1 | 7818482
Isomerization (C22:5), Mitochondrial | 3,7,10,13,16-Docosapentenoyl Coenzyme A => 2,7,10,13,16-Docosapentenoyl Coenzyme A | mitochondria | - | ECI1 | -
Fatty Acid Beta Oxidation (C22:5->C20:4), Mitochondrial | CoA + H2O + NAD+ + 2,7,10,13,16-Docosapentenoyl Coenzyme A => acetyl-CoA + H+ + NADH + 5,8,11,14-Eicosatetraenoyl Coenzyme A | mitochondria | - | HADHA and HADHB | 20195903, 20490924
Fatty Acid Beta Oxidation (C20:4->C18:4), Mitochondrial | CoA + FAD + H2O + NAD+ + 5,8,11,14-Eicosatetraenoyl Coenzyme A => acetyl-CoA + FADH2 + H+ + NADH + 3,6,9,12-Octadecatetraenoyl Coenzyme A | mitochondria | - | ACADVL and HADHA and HADHB | 20195903, 20490924
Isomerization of (C18:4), Mitochondrial | 3,6,9,12-Octadecatetraenoyl Coenzyme A => 2,6,9,12-Octadecatetraenoyl Coenzyme A | mitochondria | - | ECI1 | -
Fatty Acid Beta Oxidation (C18:4->C16:3), Mitochondrial | CoA + H2O + NAD+ + 2,6,9,12-Octadecatetraenoyl Coenzyme A => acetyl-CoA + H+ + NADH + 4,7,10-Hexadecatrienoyl Coenzyme A | mitochondria | - | HADHA and HADHB | 20195903, 20490924
Fatty Acid Beta Oxidation (C22:6->C22:7), Mitochondrial | (4Z,7Z,10Z,13Z,16Z,19Z)-docosahexaenoyl-CoA + FAD => FADH2 + 2,4,7,10,13,16,19-Docosaheptenoyl Coenzyme A | mitochondria | - | ACADVL | -
Fatty Acid Beta Oxidation (C22:7->C22:6), Mitochondrial | H+ + NADPH + 2,4,7,10,13,16,19-Docosaheptenoyl Coenzyme A => NADP+ + 3,7,10,13,16,19-Docosahexenoyl Coenzyme A | mitochondria | - | DECR1 | 7818482
Isomerization (C22:6), Mitochondrial | 3,7,10,13,16,19-Docosahexenoyl Coenzyme A => 2,7,10,13,16,19-Docosahexenoyl Coenzyme A | mitochondria | - | ECI1 | -
Fatty Acid Beta Oxidation (C22:6->C20:5), Mitochondrial | CoA + H2O + NAD+ + 2,7,10,13,16,19-Docosahexenoyl Coenzyme A => acetyl-CoA + H+ + NADH + 5,8,11,14,17-Eicosapentenoyl Coenzyme A | mitochondria | - | ACADVL and HADHA and HADHB | 20195903, 20490924
Fatty Acid Beta Oxidation (C20:5->C18:5), Mitochondrial | CoA + FAD + H2O + NAD+ + 5,8,11,14,17-Eicosapentenoyl Coenzyme A => acetyl-CoA + FADH2 + H+ + NADH + 3,6,9,12,15-Octadecapentenoyl Coenzyme A | mitochondria | - | ACADVL and HADHA and HADHB | 20195903, 20490924
Isomerization (C18:5), Mitochondrial | 3,6,9,12,15-Octadecapentenoyl Coenzyme A => 2,6,9,12,15-Octadecapentenoyl Coenzyme A | mitochondria | - | ECI1 | -
Fatty Acid Beta Oxidation (C18:5->C16:4), Mitochondrial | CoA + H2O + NAD+ + 2,6,9,12,15-Octadecapentenoyl Coenzyme A => acetyl-CoA + H+ + NADH + 4,7,10,13-Hexadecatetraenoyl Coenzyme A | mitochondria | - | ACADVL and HADHA and HADHB | 20195903, 20490924
Hydrolysis of 5, 8, 11, 14, 17-Eicosapentenoylcoa to 5, 8, 11, 14, 17-Eicosapentenoic Acid | H2O + 5,8,11,14,17-Eicosapentenoyl Coenzyme A => CoA + H+ + 5,8,11,14,17-Eicosapentenoic Acid | mitochondria | 3.1.2.2 | ACOT7 or ACOT8 or ACOT13 or ACOT2 | 11755680
Fatty Acid Omega Oxidation (C22->W-Ohc22), Endoplasmatic Reticulum | behenic acid + NADPH + O2 => H2O + NADP+ + W-Hydroxydocosanoicacid | endoplasmic reticulum | - | CYP4F2 and CYP4F3 | 15716582, 19783438
Transport of W-Hydroxydocosanoic Acid by Diffusion | W-Hydroxydocosanoicacid [endoplasmic reticulum] <=> W-Hydroxydocosanoicacid [cytosol] | several | - | - | 10331655, 11478366
Fatty Acid Omega Oxidation (W-Ohc22->C22Dc) | H2O + 2 NAD+ + W-Hydroxydocosanoicacid => 2 H+ + 2 NADH + Docosanedioicacid | cytosol | - | ALDH3A2 and ADH5 | 15716582
Fatty Acid Beta Oxidation (C24:1->C22:1), Peroxisomal | (15Z)-tetracosenoyl-CoA + CoA + H2O + NAD+ + O2 => acetyl-CoA + H+ + H2O2 + NADH + 13-Docosenoyl Coenzyme A | peroxisome | - | ACAA1 and EHHADH and HSD17B4 and ACOX1 | 20626744
Fatty Acid Beta Oxidation (C22:1->C20:1), Peroxisomal | CoA + H2O + NAD+ + O2 + 13-Docosenoyl Coenzyme A => acetyl-CoA + H+ + H2O2 + NADH + 11-Eicosenoyl Coenzyme A | peroxisome | - | ACAA1 and EHHADH and HSD17B4 and ACOX1 | 20626744
Fatty Acid Beta Xoidation (C20:1->C18:1), Peroxisomal | CoA + H2O + NAD+ + O2 + 11-Eicosenoyl Coenzyme A => acetyl-CoA + H+ + H2O2 + NADH + 9-Octadecenoyl Coenzyme A | peroxisome | - | ACAA1 and EHHADH and HSD17B4 and ACOX1 | 20626744, 3821403
Fatty Acid Beta Xoidation (C18:1->C16:1), Peroxisomal | CoA + H2O + NAD+ + O2 + 9-Octadecenoyl Coenzyme A => acetyl-CoA + H+ + H2O2 + NADH + 7-Hexadecenoyl Coenzyme A | peroxisome | - | ACAA1 and EHHADH and HSD17B4 and ACOX1 | 10709653, 11296696, 11330072, 16766224, 3821403
Fatty Acid Beta Xoidation (C16:1->C14:1), Peroxisomal | CoA + H2O + NAD+ + O2 + 7-Hexadecenoyl Coenzyme A => acetyl-CoA + H+ + H2O2 + NADH + 5-Tetradecenoyl Coenzyme A | peroxisome | - | ACAA1 and EHHADH and HSD17B4 and ACOX1 | 10709653, 11296696, 11330072, 16766224
Fatty Acid Beta Xoidation (C14:1->C12:1), Peroxisomal | CoA + H2O + NAD+ + O2 + 5-Tetradecenoyl Coenzyme A => (3Z)-dodecenoyl-CoA + acetyl-CoA + H+ + H2O2 + NADH | peroxisome | - | ACAA1 and EHHADH and HSD17B4 and ACOX1 | 10709653, 11296696, 11330072, 16766224
Malonylcoa->Malonylcarnitine | L-carnitine + malonyl-CoA <=> CoA + Malonyl Carnitine | cytosol | - | CPT1A or CPT1C or CPT1B | 12651823, 18192268
Succ->C4Dcc | L-carnitine + succinyl-CoA <=> CoA + Succinyl Carnitine | cytosol | - | CPT1A or CPT1C or CPT1B | 15060085
Transport of Succinyl Carnitine into Cytosol | Succinyl Carnitine [peroxisome] <=> Succinyl Carnitine [cytosol] | several | - | SLC25A20 | -
Fatty Acid Omega Oxidation (W-Ohc16->C16Dc) | 16-hydroxyhexadecanoic acid + H2O + 2 NAD+ => 2 H+ + 2 NADH + Hexadecanediocacid | cytosol | - | ALDH3A2 and ADH5 | 15060085
Fatty Acid Beta Oxidation Trans (C18:2->C16:2), Mitochondrial | (6Z,9Z)-octadecadienoyl-CoA + CoA + FAD + H2O + NAD+ => acetyl-CoA + FADH2 + H+ + NADH + Trans7,10-Hexadecadienoyl Coenzyme A | mitochondria | - | ACADVL and HADHA and HADHB | 20195903, 20490924
Fatty Acid Beta Oxidation (C16:2->C16:2Oh), Mitochondrial | FAD + H2O + Trans7,10-Hexadecadienoyl Coenzyme A => FADH2 + 3-Hydroxy Trans7,10-Hexadecadienoyl Coenzyme A | mitochondria | - | ACADVL and HADHA | 21281499
Transport of 3-Hydroxy Trans7, 10-Hexadecadienoylcoa from Mitochondria into Cytosol | 3-Hydroxy Trans7,10-Hexadecadienoyl Coenzyme A [mitochondria] <=> 3-Hydroxy Trans7,10-Hexadecadienoyl Coenzyme A [cytosol] | several | - | DBI | 20511713, 11859412, 16908521, 8001684
Production of 3-Hydroxy Hexadecadienoyl Carnitine | L-carnitine + 3-Hydroxy Trans7,10-Hexadecadienoyl Coenzyme A <=> CoA + 3-Hydroxy Trans7,10-Hexadecadienoyl Carnitine | cytosol | - | CPT1A or CPT1C or CPT1B | 21281499
Fatty Acid Beta Oxidation Trans (C16:2->C14:2), Mitochondrial | CoA + FAD + H2O + NAD+ + Trans7,10-Hexadecadienoyl Coenzyme A => acetyl-CoA + FADH2 + H+ + NADH + Trans5,8Tetradecadienoyl Coenzyme A | mitochondria | - | ACADVL and HADHA and HADHB | 20195903, 20490924
Fatty Acid Beta Oxidation (C14:2->C14:2Oh), Mitochondrial | FAD + H2O + Trans5,8Tetradecadienoyl Coenzyme A => FADH2 + 3-Hydroxy Trans5,8Tetradecadienoyl Coenzyme A | mitochondria | - | ACADVL and HADHA | 21281499
Transport of 3-Hydroxytetradeca Dienoyl Coenzyme A from Mitochondria into Cytosol | 3-Hydroxy Trans5,8Tetradecadienoyl Coenzyme A [mitochondria] <=> 3-Hydroxy Trans5,8Tetradecadienoyl Coenzyme A [cytosol] | several | - | DBI | 20511713, 11859412, 16908521, 8001684
Production of 3-Hydroxytetradeca Dienoyl Carnitine | L-carnitine + 3-Hydroxy Trans5,8Tetradecadienoyl Coenzyme A <=> CoA + 3-Hydroxy Trans5,8Tetradecadienoyl Carnitine | cytosol | - | CPT1A or CPT1C or CPT1B | 21281499
Fatty Acid Beta Oxidation Trans (C14:2->C12:2), Mitochondrial | CoA + FAD + H2O + NAD+ + Trans5,8Tetradecadienoyl Coenzyme A => acetyl-CoA + FADH2 + H+ + NADH + Trans3,6Dodecadienoyl Coenzyme A | mitochondria | - | ACADVL and HADHA and HADHB | 20195903, 20490924
Isomerization Trans (C12:2), Mitochondrial | Trans3,6Dodecadienoyl Coenzyme A => Trans2,6Dodecadienoyl Coenzyme A | mitochondria | - | ECI1 | -
Fatty Acid Beta Oxidation Trans (C12:2->C10:1), Mitochondrial | CoA + H2O + NAD+ + Trans2,6Dodecadienoyl Coenzyme A => acetyl-CoA + H+ + NADH + Trans4Decenoyl Coenzyme A | mitochondria | - | ECHS1 and HADH and ACAA2 | 20195903, 20490924
Fatty Acid Beta Oxidation Trans (C10:1->C10:2), Mitochondrial | FAD + Trans4Decenoyl Coenzyme A => FADH2 + Cis2Trans4Decadienoyl Coenzyme A | mitochondria | - | ACADM | 15337167
Fatty Acid Beta Oxidation Trans (C10:2->C10:1), Mitochondrial | H+ + NADPH + Cis2Trans4Decadienoyl Coenzyme A => NADP+ + trans-3-decenoyl-CoA | mitochondria | - | DECR1 | 7818482
Hydrolysis of Trans7, 10-Hexadecadienoylcoa to 7Z, 10Z-Hexadecadienoic Acid | H2O + Trans7,10-Hexadecadienoyl Coenzyme A => CoA + H+ + 7Z,10Z-Hexadecadienoic Acid | mitochondria | 3.1.2.2 | ACOT7 or ACOT8 or ACOT13 or ACOT2 | 11755680
Transport of Glutaryl Coenzyme A from Mitochondria into Cytosol | glutaryl-CoA [mitochondria] <=> glutaryl-CoA [cytosol] | several | - | DBI | 20511713, 11859412, 16908521, 8001684
Production of Glutaryl Carnitine | H+ + L-carnitine + glutaryl-CoA <=> CoA + Glutaryl Carnitine | cytosol | - | CPT1A or CPT1C or CPT1B | 16602100
Transport of Hexadecanedioyl Coa | Hexadecanedioyl Coenzyme A [endoplasmic reticulum] <=> Hexadecanedioyl Coenzyme A [cytosol] | several | - | DBI | 20511713, 11859412, 16908521, 8001684
Production of Hexadecanedioylcarnitine | L-carnitine + Hexadecanedioyl Coenzyme A <=> CoA + Hexadecanedioic Acid Mono-L-Carnitine Ester | cytosol | - | CPT1A or CPT1C or CPT1B | 20173117
Transport of Hexadecanedioyl Coa | Hexadecanedioyl Coenzyme A [endoplasmic reticulum] => Hexadecanedioyl Coenzyme A [peroxisome] | several | - | DBI | 20511713, 11859412, 16908521, 8001684
Fatty Acid Beta Oxidation (C16Dc->C14Dc), Peroxisomal | CoA + H2O + NAD+ + O2 + Hexadecanedioyl Coenzyme A => acetyl-CoA + H+ + H2O2 + NADH + Tetradecanedioyl Coenzyme A | peroxisome | - | ACAA1 and EHHADH and HSD17B4 and ACOX1 | 15060085, 9827430
Fatty Acid Beta Oxidation (C14Dc->C12Dc), Peroxisomal | CoA + H2O + NAD+ + O2 + Tetradecanedioyl Coenzyme A => acetyl-CoA + H+ + H2O2 + NADH + Dodecanedioyl Coenzyme A | peroxisome | - | ACAA1 and EHHADH and HSD17B4 and ACOX1 | 15060085, 9827430, 12651823
Thioesterification of Dodecanedioyl Coenzyme A for Release into Cytosol | H2O + Dodecanedioyl Coenzyme A => CoA + H+ + Dodecanedioic Acid | peroxisome | - | ACOT8 | 15007068, 18538142
Fatty Acid Beta Oxidation (C12Dc->C10Dc), Peroxisomal | CoA + H2O + NAD+ + O2 + Dodecanedioyl Coenzyme A => acetyl-CoA + H+ + H2O2 + NADH + Sebacoyl Coenzyme A | peroxisome | - | ACAA1 and EHHADH and HSD17B4 and ACOX1 | 15060085, 9827430
Fatty Acid Beta Oxidation (C10Dc->C8Dc) | CoA + H2O + NAD+ + O2 + Sebacoyl Coenzyme A => acetyl-CoA + H+ + H2O2 + NADH + Suberyl Coenzyme A | peroxisome | - | ACAA1 and EHHADH and HSD17B4 and ACOX1 | 15060085, 9827430
Fatty Acid Beta Oxidation (C8Dc->C6Dc), Peroxisomal | CoA + H2O + NAD+ + O2 + Suberyl Coenzyme A => acetyl-CoA + H+ + H2O2 + NADH + Adipoyl Coenzyme A | peroxisome | - | ACAA1 and EHHADH and HSD17B4 and ACOX1 | 15060085, 9827430
Production of Adipoyl Carnitine | L-carnitine + Adipoyl Coenzyme A <=> CoA + Adipoyl Carnitine | peroxisome | - | CROT | 15060085, 20560540
Thioesterification of Adipoyl Coenzyme A for Release into Cytosol | H2O + Adipoyl Coenzyme A => CoA + H+ + Adipic Acid | peroxisome | - | ACOT8 | 15007068, 18538142
Fatty Acid Beta Oxidation (C6Dc->C4Dc), Peroxisomal | CoA + H2O + NAD+ + O2 + Adipoyl Coenzyme A => acetyl-CoA + H+ + H2O2 + NADH + succinyl-CoA | peroxisome | - | ACAA1 and EHHADH and HSD17B4 and ACOX1 | 15060085, 9827430
Production of Succinyl Carnitine | L-carnitine + succinyl-CoA <=> CoA + Succinyl Carnitine | peroxisome | - | CROT | 15060085, 20560540
Thioesterification of Succinyl Coenzyme A for Release into Cytosol | H2O + succinyl-CoA => CoA + H+ + succinate | peroxisome | 3.1.2.3 | ACOT8 | 15007068, 18538142
Formation of 3-Hydroxy-Adipoyl Coa | H2O + O2 + Adipoyl Coenzyme A => H2O2 + 3-Hydroxy-Adipoyl Coenzyme A | peroxisome | 1.3.3.6, 4.2.1.17 | (EHHADH and ACOX1) or (ECH1 and ACOX1) | 2739576
Thioesterification of Suberyl Coenzyme A for Release into Cytosol | H2O + Suberyl Coenzyme A => CoA + H+ + Suberic Acid | peroxisome | - | ACOT8 | 15007068, 18538142
Production of Suberyl Carnitine | L-carnitine + Suberyl Coenzyme A <=> CoA + Suberyl Carnitine | peroxisome | - | CROT | 15060085, 20560540
Formation of 3-Hydoxy-Suberyl Coa | H2O + O2 + Suberyl Coenzyme A => H2O2 + 3-Hydoxy-Suberyl Coenzyme A | peroxisome | 1.3.3.6, 4.2.1.17 | (EHHADH and ACOX1) or (ECH1 and ACOX1) | -
Production of Sebacoyl Carnitine | L-carnitine + Sebacoyl Coenzyme A <=> CoA + Sebacoyl Carnitine | peroxisome | - | CROT | 15060085, 20560540
Thioesterification of Sebacoylcoa for Release into Cytosol | H2O + Sebacoyl Coenzyme A => CoA + H+ + Sebacicacid | peroxisome | - | ACOT8 | 15007068, 18538142
Formation of 3-Hydroxy-Sebacoyl Coa | H2O + O2 + Sebacoyl Coenzyme A => H2O2 + 3-Hydroxy-Sebacoyl Coenzyme A | peroxisome | 1.3.3.6, 4.2.1.17 | (EHHADH and ACOX1) or (ECH1 and ACOX1) | 8295400, 14708889, 1444166
Production of Dodecanedioyl Carnitine | L-carnitine + Dodecanedioyl Coenzyme A <=> CoA + Dodecanedioyl Carnitine | peroxisome | - | CROT | 15060085, 20560540
Transport of 3-Hydroxyisovalerylcoa from Mitochondria into the Cytosol | 3-Hydroxyisovaleryl Coenzyme A [mitochondria] <=> 3-Hydroxyisovaleryl Coenzyme A [cytosol] | several | - | DBI | 20511713, 11859412, 16908521, 8001684
(3-Hydroxyisovalerylcoa->3-Hydroxyisovalerylcarnitine) | L-carnitine + 3-Hydroxyisovaleryl Coenzyme A <=> CoA + 3-Hydroxy-Isovaleryl Carnitine | cytosol | - | CPT1A or CPT1C or CPT1B | -
Transport of Isovaleryl Coenzyme A from Mitochondria into Cytosol | isovaleryl-CoA [mitochondria] => isovaleryl-CoA [cytosol] | several | - | DBI | 20511713, 11859412, 16908521, 8001684
Production of Isovalerylcarnitine | L-carnitine + isovaleryl-CoA <=> CoA + Isovaleryl Carnitine | cytosol | - | CPT1A or CPT1C or CPT1B | 20807522, 20591710
Uptake of Vaccenic Acid | ATP [cytosol] + cis-vaccenic acid [extracellular] + CoA [cytosol] => AMP [cytosol] + PPi [cytosol] + 11-Octadecenoyl Coenzyme A [cytosol] | several | - | SLC27A5 or SLC27A1 or SLC27A3 or SLC27A4 | 16868315, 17901542, 17495600
Transport of 11-Octadecenoyl Carnitine into the Mitochondrial Matrix | L-carnitine + 11-Octadecenoyl Coenzyme A <=> CoA + 11-Octadecenoyl Carnitine | cytosol | - | CPT1A or CPT1C or CPT1B | -
Transport of 11-Octadecenoyl Carnitine into the Mitochondrial Matrix | 11-Octadecenoyl Carnitine [cytosol] <=> 11-Octadecenoyl Carnitine [mitochondria] | several | - | SLC25A20 | -
Dehydrogenation of Heptadecanoyl Coa | FAD + heptadecanoyl-CoA => FADH2 + Trans-Delta-2-Heptadecanoyl Coenzyme A | mitochondria | 1.3.8.8 | ACADL | -
Hydrolysis of Heptadecenoyl Coa | H2O + Trans-Delta-2-Heptadecanoyl Coenzyme A => CoA + H+ + Trans-Delta-2-Heptadecanoic Acid | mitochondria | 3.1.2.2 | ACOT7 or ACOT8 or ACOT13 or ACOT2 | 11755680
Hydrolysis of Trans, Cis, Cis-2, 11, 14-Eicosatrienoyl Coenzyme A to Trans, Cis, Cis-2, 11, 14-Eicosatrienoic Acid | H2O + trans,cis,cis-2,11,14-eicosatrienoyl-CoA => CoA + H+ + Trans,Cis,Cis-2,11,14-Eicosatrienoic Acid | cytosol | 3.1.2.2 | ACOT7 or ACOT13 | 11755680
Sink for Tetradecadienoyl Coenzyme A | Tetradecadienoyl Coenzyme A [cytosol] => Tetradecadienoyl Coenzyme A [boundary] | several | - | - | - Closed in the default model.
Electron Transfer Flavoprotein | FADH2 + Electron Transfer Flavoprotein Oxidized => FAD + Electron Transfer Flavoprotein Reduced | mitochondria | - | ETFB and ETFA | 3170610, 7601336
Electron Transfer Flavoprotein-Ubiquinone Oxidoreductase | ubiquinone + Electron Transfer Flavoprotein Reduced => ubiquinol + Electron Transfer Flavoprotein Oxidized | mitochondria | 1.5.5.1 | ETFDH | 10444348, 12049629

Subsystem: Fatty acid oxidation